Glycine, serine and threonine metabolism in an organism or community that the file does not name
Subsystem of bin19.mdl (vicru93/Community-scale-metabolic-modelling-in-AD), a genome-scale metabolic model of an organism or community that the file does not name. It holds 19 reactions and 30 genes.
The model file names no subsystems; reactions are grouped by the subsystem or pathway that their identifiers have in BiGG, VMH, KEGG or MetaCyc, so a group may be only a fragment of its pathway.

reaction | equation | compartment | EC | gene rule | PMID
rxn00337_c0: ATP:L-aspartate 4-phosphotransferase | ATP + L-Aspartate <-> ADP + 4-Phospho-L-aspartate | cytosol | 2.7.2.4 | bin19.fa_assembly.RAST.CDS.1025 | -
rxn01643_c0: L-Aspartate-4-semialdehyde:NADP+ oxidoreductase (phosphorylating) | NADPH + H+ + 4-Phospho-L-aspartate -> NADP + Phosphate + L-Aspartate4-semialdehyde | cytosol | 1.2.1.11 | bin19.fa_assembly.RAST.CDS.1026_mRNA and bin19.fa_assembly.RAST.CDS.1026 | -
rxn01301_c0: L-Homoserine:NAD+ oxidoreductase | NAD + L-Homoserine <-> NADH + H+ + L-Aspartate4-semialdehyde | cytosol | 1.1.1.3 | bin19.fa_assembly.RAST.CDS.1025 | -
rxn01302_c0: L-Homoserine:NADP+ oxidoreductase | NADP + L-Homoserine <-> NADPH + H+ + L-Aspartate4-semialdehyde | cytosol | 1.1.1.3 | bin19.fa_assembly.RAST.CDS.1025 | -
rxn01102_c0: ATP:(R)-glycerate 3-phosphotransferase | ATP + Glycerate -> ADP + H+ + 3-Phosphoglycerate | cytosol | 2.7.1.31 | bin19.fa_assembly.RAST.CDS.327 and bin19.fa_assembly.RAST.CDS.327_mRNA | -
rxn01101_c0: 3-Phospho-D-glycerate:NAD+ 2-oxidoreductase | NAD + 3-Phosphoglycerate <-> NADH + H+ + 3-Phosphonooxypyruvate | cytosol | 1.1.1.95 | bin19.fa_assembly.RAST.CDS.2187_mRNA and bin19.fa_assembly.RAST.CDS.2187 and bin19.fa_assembly.RAST.CDS.1166_mRNA and bin19.fa_assembly.RAST.CDS.1166 | -
rxn02914_c0: 3-Phosphoserine:2-oxoglutarate aminotransferase | 2-Oxoglutarate + phosphoserine <-> L-Glutamate + 3-Phosphonooxypyruvate | cytosol | 2.6.1.52 | bin19.fa_assembly.RAST.CDS.2188 and bin19.fa_assembly.RAST.CDS.2188_mRNA | -
rxn01069_c0: O-phospho-L-homoserine phosphate-lyase (adding water;L-threonine-forming) | H2O + O-Phospho-L-homoserine -> Phosphate + L-Threonine | cytosol | 4.2.99.2, 4.2.3.1 | bin19.fa_assembly.RAST.CDS.1126_mRNA and bin19.fa_assembly.RAST.CDS.1126 | -
rxn01068_c0: L-Threonine:NAD+ oxidoreductase | NAD + L-Threonine <-> NADH + H+ + L-2-Amino-acetoacetate | cytosol | 1.1.1.103 | bin19.fa_assembly.RAST.CDS.910 | -
rxn00541_c0: L-threonine acetaldehyde-lyase (glycine-forming) | L-Threonine <-> Glycine + Acetaldehyde | cytosol | 4.1.2.5 | bin19.fa_assembly.RAST.CDS.146 and bin19.fa_assembly.RAST.CDS.146_mRNA | -
rxn00692_c0: 5,10-Methylenetetrahydrofolate:glycine hydroxymethyltransferase | H2O + Glycine + 5-10-Methylenetetrahydrofolate <-> L-Serine + Tetrahydrofolate | cytosol | 2.1.2.1 | bin19.fa_assembly.RAST.CDS.954 and bin19.fa_assembly.RAST.CDS.954_mRNA | -
rxn00165_c0: L-serine ammonia-lyase | L-Serine -> NH3 + Pyruvate | cytosol | 4.3.1.19, 4.3.1.17 | bin19.fa_assembly.RAST.CDS.85 | -
rxn06600_c0: S-aminomethyldihydrolipoylprotein:(6S)-tetrahydrofolate aminomethyltransferase (ammonia-forming) | Tetrahydrofolate + S-Aminomethyldihydrolipoylprotein -> NH3 + 5-10-Methylenetetrahydrofolate + Dihydrolipolprotein | cytosol | 2.1.2.10 | bin19.fa_assembly.RAST.CDS.1102 and bin19.fa_assembly.RAST.CDS.147 and bin19.fa_assembly.RAST.CDS.147_mRNA and bin19.fa_assembly.RAST.CDS.1102_mRNA | -
rxn06377_c0: glycine:lipoylprotein oxidoreductase (decarboxylating and acceptor-aminomethylating) | Glycine + H+ + Lipoylprotein -> CO2 + S-Aminomethyldihydrolipoylprotein | cytosol | 1.4.4.2 | bin19.fa_assembly.RAST.CDS.59_mRNA and bin19.fa_assembly.RAST.CDS.59 | -
rxn04142_c0: L-Allothreonine acetaldehyde-lyase | L-Allothreonine <-> Glycine + Acetaldehyde | cytosol | 4.1.2.49, 4.1.2.5, 4.1.2.48 | bin19.fa_assembly.RAST.CDS.146 and bin19.fa_assembly.RAST.CDS.146_mRNA | -
rxn00274_c0: Acetyl-CoA:glycine C-acetyltransferase | Acetyl-CoA + Glycine -> CoA + L-2-Amino-acetoacetate | cytosol | 2.3.1.29 | bin19.fa_assembly.RAST.CDS.1346 and bin19.fa_assembly.RAST.CDS.1346_mRNA and bin19.fa_assembly.RAST.CDS.89_mRNA and bin19.fa_assembly.RAST.CDS.89 | -
rxn00599_c0: Succinyl-CoA:glycine C-succinyl-transferase(decarboxylating) | Glycine + H+ + Succinyl-CoA -> CoA + CO2 + 5-Aminolevulinate | cytosol | 2.3.1.37 | - | -
rxn10770_c0: choline dehydrogenase | NAD + Choline <-> NADH + H+ + Betaine aldehyde | cytosol | 1.1.1.1 | bin19.fa_assembly.RAST.CDS.1773 | -
rxn00420_c0: O-phospho-L-serine phosphohydrolase | H2O + phosphoserine -> Phosphate + L-Serine | cytosol | 3.1.3.3 | - | -

Genes: bin19.fa_assembly.RAST.CDS.85, bin19.fa_assembly.RAST.CDS.1025, bin19.fa_assembly.RAST.CDS.327, bin19.fa_assembly.RAST.CDS.327_mRNA, bin19.fa_assembly.RAST.CDS.954, bin19.fa_assembly.RAST.CDS.954_mRNA, bin19.fa_assembly.RAST.CDS.1026_mRNA, bin19.fa_assembly.RAST.CDS.1026, bin19.fa_assembly.RAST.CDS.1126_mRNA, bin19.fa_assembly.RAST.CDS.1126, bin19.fa_assembly.RAST.CDS.59_mRNA, bin19.fa_assembly.RAST.CDS.59, bin19.fa_assembly.RAST.CDS.2187_mRNA, bin19.fa_assembly.RAST.CDS.2187, bin19.fa_assembly.RAST.CDS.1166_mRNA, bin19.fa_assembly.RAST.CDS.1166, bin19.fa_assembly.RAST.CDS.1102, bin19.fa_assembly.RAST.CDS.147, bin19.fa_assembly.RAST.CDS.147_mRNA, bin19.fa_assembly.RAST.CDS.1102_mRNA, bin19.fa_assembly.RAST.CDS.910, bin19.fa_assembly.RAST.CDS.146, bin19.fa_assembly.RAST.CDS.146_mRNA, bin19.fa_assembly.RAST.CDS.1773, bin19.fa_assembly.RAST.CDS.1346, bin19.fa_assembly.RAST.CDS.1346_mRNA, bin19.fa_assembly.RAST.CDS.89_mRNA, bin19.fa_assembly.RAST.CDS.89, bin19.fa_assembly.RAST.CDS.2188, bin19.fa_assembly.RAST.CDS.2188_mRNA